One subsystem of Genome-scale model of Yarrowia lipolytica W29 (yhong075-sketch/iyali26_gem), a genome-scale metabolic model of Yarrowia lipolytica: 26 reactions and 27 genes.

1. alanyl-tRNA synthetase, EC 6.1.1.7
   L-alanine + ATP + tRNA(Ala) → AMP + diphosphate + Ala-tRNA(Ala)  (cytoplasm)
   Genes: YALI1_B05571g [YALI1B05571g]

2. arginyl-tRNA synthetase, EC 6.1.1.19
   ATP + L-arginine + tRNA(Arg) → AMP + diphosphate + Arg-tRNA(Arg)  (cytoplasm)
   Genes: YALI1_E21345g [YALI1E21345g]

3. arginyl-tRNA synthetase, EC 6.1.1.19
   ATP + L-arginine + tRNA(Arg), mitchondrial → AMP + diphosphate + Arg-tRNA(Arg)  (mitochondria)
   Genes: YALI1_E21345g [YALI1E21345g]

4. Asparaginyl-tRNA synthetase, EC 6.1.1.22
   ATP + L-asparagine + tRNA(Asn) → AMP + diphosphate + Asn-tRNA(Asn)  (cytoplasm)
   Genes: YALI1_E05907g [YALI1E05907g]

5. asparaginyl-tRNA synthetase, miotchondrial, EC 6.1.1.22
   ATP + L-asparagine + tRNA(Asn), mitchondrial → AMP + diphosphate + Asn-tRNA(Asn)  (mitochondria)
   Genes: YALI1_E05833g [YALI1E05833g]

6. Aspartyl-tRNA synthetase, EC 6.1.1.12
   ATP + L-aspartate + tRNA(Asp) → AMP + diphosphate + Asp-tRNA(Asp)  (cytoplasm)
   Genes: YALI1_D28087g [YALI1D28087g]

7. Aspartyl-tRNA synthetase, EC 6.1.1.12, 6.1.1.23
   ATP + L-aspartate + tRNA(Asp), mitchondrial → AMP + diphosphate + Asp-tRNA(Asp)  (mitochondria)
   Genes: YALI1_F33819g [YALI1F33819g]

8. cysteinyl-tRNA synthetase, EC 6.1.1.16
   ATP + L-cysteine + tRNA(Cys) → AMP + diphosphate + Cys-tRNA(Cys)  (cytoplasm)
   Genes: YALI1_D18577g [YALI1D18577g]

9. glutaminyl-tRNA synthetase, EC 6.1.1.18
   L-glutamine + ATP + tRNA(Gln) → AMP + diphosphate + Gln-tRNA(Gln)  (cytoplasm)
   Genes: YALI1_C04882g [YALI1C04882g]

10. glutamyl-tRNA synthetase, EC 6.1.1.17
   L-glutamate + ATP + tRNA(Glu) → AMP + diphosphate + Glu-tRNA(Glu)  (cytoplasm)
   Genes: YALI1_E33633g [YALI1E33633g]

11. glutamyl-tRNA synthetase, EC 6.1.1.17
   L-glutamate + ATP + tRNA(Glu), mitchondrial → AMP + diphosphate + Glu-tRNA(Glu)  (mitochondria)
   Genes: YALI1_E21230g [YALI1E21230g]

12. glycyl-tRNA synthetase, EC 6.1.1.14
   ATP + L-glycine + tRNA(Gly) → AMP + diphosphate + Gly-tRNA(Gly)  (cytoplasm)
   Genes: YALI1_E17574g [YALI1E17574g]

13. histidyl-tRNA synthetase, EC 6.1.1.21
   ATP + L-histidine + tRNA(His) → AMP + diphosphate + His-tRNA(His)  (cytoplasm)
   Genes: YALI1_E16068g [YALI1E16068g]

14. histidyl-tRNA synthetase, EC 6.1.1.21
   ATP + L-histidine + tRNA(His), mitchondrial → AMP + diphosphate + His-tRNA(His)  (mitochondria)
   Genes: YALI1_E16068g [YALI1E16068g]

15. lysyl-tRNA synthetase, EC 6.1.1.6
   ATP + L-lysine + tRNA(Lys) → AMP + diphosphate + Lys-tRNA(Lys)  (cytoplasm)
   Genes: YALI1_F21769g [YALI1F21769g]

16. lysyl-tRNA synthetase, EC 6.1.1.6
   ATP + L-lysine + tRNA(Lys), mitchondrial → AMP + diphosphate + Lys-tRNA(Lys)  (mitochondria)
   Genes: YALI1_D30570g [YALI1D30570g]

17. methionyl-tRNA synthetase, EC 6.1.1.10
   L-methionine + ATP + tRNA(Met) → AMP + diphosphate + Met-tRNA(Met)  (cytoplasm)
   Genes: YALI1_F37354g [YALI1F37354g]

18. methionyl-tRNA synthetase, EC 6.1.1.10
   ATP + L-methionine + tRNA(Met), mitchondrial → AMP + diphosphate + Met-tRNA(Met)  (mitochondria)
   Genes: YALI1_D04566g [YALI1D04566g]

19. phenylalanyl-tRNA synthetase, EC 6.1.1.20
   ATP + L-phenylalanine + tRNA(Phe) → AMP + diphosphate + Phe-tRNA(Phe)  (cytoplasm)
   Genes: COBRAProtein554 [YALI1E27144g] and YALI1_D20473g [YALI1D20473g]

20. phenylalanyl-tRNA synthetase, EC 6.1.1.20
   ATP + L-phenylalanine + tRNA(Phe), mitchondrial → AMP + diphosphate + Phe-tRNA(Phe)  (mitochondria)
   Genes: YALI1_C25782g [YALI1C25782g]

21. prolyl-tRNA synthetase, EC 6.1.1.15
   ATP + L-proline + tRNA(Pro) → H+_p+1 + AMP + diphosphate + Pro-tRNA(Pro)  (cytoplasm)
   Genes: YALI1_D19110g [YALI1D19110g] or YALI1_E05929g [YALI1E05929g]

22. seryl-tRNA synthetase, EC 6.1.1.11
   ATP + L-serine + tRNA(Ser) → AMP + diphosphate + Ser-tRNA(Ser)  (cytoplasm)
   Genes: YALI1_B07957g [YALI1B07957g] or YALI1_F03908g [YALI1F03908g]

23. threonyl-tRNA synthetase, EC 6.1.1.3
   ATP + L-threonine + tRNA(Thr) → AMP + diphosphate + Thr-tRNA(Thr)  (cytoplasm)
   Genes: COBRAProtein641 [YALI1A09121g] or YALI1_F14882g [YALI1F14882g]

24. threonyl-tRNA synthetase, EC 6.1.1.3
   ATP + L-threonine + tRNA(Thr), mitchondrial → AMP + diphosphate + Thr-tRNA(Thr)  (mitochondria)
   Genes: COBRAProtein641 [YALI1A09121g] or YALI1_F14882g [YALI1F14882g]

25. tyrosyl-tRNA synthetase, EC 6.1.1.1
   ATP + L-tyrosine + tRNA(Tyr) → AMP + diphosphate + Tyr-tRNA(Tyr)  (cytoplasm)
   Genes: YALI1_C21487g [YALI1C21487g]

26. tyrosyl-tRNA synthetase, EC 6.1.1.1
   ATP + L-tyrosine + tRNA(Tyr), mitchondrial → AMP + diphosphate + Tyr-tRNA(Tyr)  (mitochondria)
   Genes: YALI1_E34408g [YALI1E34408g]

Subsystem: Aminoacyl-tRNA biosynthesis